A KEGG organism pathway
Organism: Klebsiella sp. PCX (Prokaryotes > Bacteria > Enterobacteria > Klebsiella)
The steps and any description are KEGG's general ones. This genome's genes are matched to them by orthology.
Only part of this genome's gene assignments is listed here.

Reactions
* 1D-myo-Inositol 3-phosphate => myo-Inositol. 1D-myo-Inositol 3-phosphate + H2O <=> myo-Inositol + Orthophosphate (R01187, EC 3.1.3.25). Catalysed by myo-inositol-1(or 4)-monophosphatase: GQR96_01490.
* Inositol 1-phosphate => myo-Inositol. Inositol 1-phosphate + H2O <=> myo-Inositol + Orthophosphate (R01185, EC 3.1.3.25). Catalysed by myo-inositol-1(or 4)-monophosphatase: GQR96_01490.
* 2-Deoxy-5-keto-D-gluconic acid => 2-Deoxy-5-keto-D-gluconic acid 6-phosphate. 2-Deoxy-5-keto-D-gluconic acid + ATP <=> 2-Deoxy-5-keto-D-gluconic acid 6-phosphate + ADP (R05661, EC 2.7.1.92). Catalysed by 5-dehydro-2-deoxygluconokinase: iolC (GQR96_02535).
* 3-Oxopropanoate => Acetyl-CoA. 3-Oxopropanoate + CoA + NAD+ <=> Acetyl-CoA + CO2 + NADH + H+ (R00705, EC 1.2.1.18, 1.2.1.27). Catalysed by malonate-semialdehyde dehydrogenase (acetylating) / methylmalonate-semialdehyde dehydrogenase: GQR96_02520.
* 3-Oxopropanoate => Acetyl-CoA. 3-Oxopropanoate + CoA + NADP+ <=> Acetyl-CoA + CO2 + NADPH + H+ (R00706, EC 1.2.1.18). Catalysed by malonate-semialdehyde dehydrogenase (acetylating) / methylmalonate-semialdehyde dehydrogenase: GQR96_02520.
* Glycerone phosphate => D-Glyceraldehyde 3-phosphate. D-Glyceraldehyde 3-phosphate <=> Glycerone phosphate (R01015, EC 5.3.1.1). Catalysed by triosephosphate isomerase (TIM): tpiA (GQR96_24120).
* myo-Inositol 4-phosphate => myo-Inositol. myo-Inositol 4-phosphate + H2O <=> myo-Inositol + Orthophosphate (R01186, EC 3.1.3.25). Catalysed by myo-inositol-1(or 4)-monophosphatase: GQR96_01490.

Name of this pathway: Inositol phosphate metabolism - Klebsiella sp. PCX
KEGG pathway klx00562
Class: Metabolism > Carbohydrate metabolism
